SRR9222049.asm1 (Gibbons-Lab/2021_microbiome_course_data): Butanoate metabolism
Organism: an organism or community that the file does not name
18 reactions and 13 genes.
The model file names no subsystems; reactions are grouped by the subsystem or pathway that their identifiers have in BiGG, VMH, KEGG or MetaCyc, so a group may be only a fragment of its pathway.

- Butanol + NADP+ -> Butanal + H+ + NADPH in the cytosol. Alcohol dehydrogenase (butanol) NADP depnedent (EC 1.1.1.-, 1.1.1.1, 1.1.1.188, 1.1.1.2, 1.1.1.21), encoded by k141_14_8. KEGG R03545; MetaNetX MNXR95729.
- Butanal + H+ + NADH <-> 1-Butanol + NAD+ in the cytosol. Butanol synthase (EC 1.1.1.-), encoded by k141_14_8 or k141_20_10 or k141_51_38 or k141_8_20. Rhea 33199, 33200; KEGG R03544; MetaNetX MNXR95728.
- Butanal + H+ + NADPH -> 1-Butanol + NADP+ in the cytosol. Butanol synthase (NADPH) (EC 1.1.1.-, 1.1.1.1, 1.1.1.188, 1.1.1.2, 1.1.1.21), encoded by k141_14_8. KEGG R03545; MetaNetX MNXR95729.
- (R)-3-Hydroxybutanoate + NAD+ <-> Acetoacetate + H+ + NADH in the cytosol. 3-HYDROXYBUTYRATE-DEHYDROGENASE-RXN (EC 1.1.1.30), encoded by k141_20_10. Rhea 20521, 20522; KEGG R01361; MetaNetX MNXR96232.
- Butanoyl-CoA + H+ + NADPH -> Butanal + CoA + NADP+ in the cytosol. BNOCA, encoded by k141_14_8.
- Butanoyl-CoA + H+ + NADH -> Butanal + CoA + NAD+ in the cytosol. Butyryl-coA reductase (NADH) (EC 1.2.1.10, 1.2.1.57, 1.2.1.87), encoded by k141_14_8. Rhea 22968, 22969; KEGG R01172; MetaNetX MNXR96320.
- R R 2 3 Butanediol + NAD+ <-> R Acetoin + H+ + NADH in the cytosol. R R  butanediol dehydrogenase (EC 1.1.1.4), encoded by k141_16_21 or k141_51_38. MetaNetX MNXR96327.
- R Acetoin + NAD+ -> Diacetyl + H+ + NADH in the cytosol. Acetoin dehydrogenase (EC 1.1.1.303), encoded by k141_51_38. Rhea 22900, 22901; KEGG R02855; MetaNetX MNXR95419.
- Diacetyl + NADH + H+ -> R Acetoin + NAD+ in the cytosol. ACTD_1, encoded by k141_8_8.
- R Acetoin + NADP+ -> Diacetyl + H+ + NADPH in the cytosol. Acetoin dehydrogenase, encoded by k141_51_38. KEGG R02856; MetaNetX MNXR95421.
- Diacetyl + NADH + H+ -> S-acetoin + NAD+ in the cytosol. SAOR, encoded by k141_8_8.
- Acetaldehyde + Acetyl-CoA + H+ + NADH <-> S-acetoin + CoA + NAD+ in the cytosol. AAAN, encoded by k141_49_106 and k141_49_107 and k141_49_108 and k141_49_109.
- ATP + Butyrate (n-C4:0) <-> ADP + Butanoyl phosphate in the cytosol. Butyrate kinase (EC 2.7.2.7), no gene assigned. MetaNetX MNXR96349.
- Butanoyl-CoA + Phosphate <-> Butanoyl phosphate + CoA in the cytosol. Phosphate butyryltransferase (EC 2.3.1.19), encoded by k141_49_46. Rhea 20892, 20893; KEGG R01174; MetaNetX MNXR102390.
- Glutaconyl-CoA -> CO2 + Crotonyl-CoA in the cytosol. GCCL, no gene assigned.
- 4 H+ + Vinylacetyl-CoA <-> Crotonyl-CoA in the cytosol. VACOAI_2, no gene assigned.
- CO2 + H2O <-> H+ + Bicarbonate in the cytosol. HCO3 equilibration reaction (EC 4.2.1.1), encoded by k141_43_5 (can also be spontaneous). Rhea 10748, 10749; KEGG R00132, R10092; MetaNetX MNXR100482.
- Hydroxymethylglutaryl CoA -> Acetoacetate + Acetyl-CoA in the cytosol. HMGL_2, encoded by k141_8_2.

Genes: k141_49_106, k141_49_107, k141_49_108, k141_49_109, k141_51_38, k141_8_8, k141_14_8, k141_20_10, k141_16_21, k141_8_20, k141_43_5, k141_8_2, k141_49_46